# Acarbose and validamycin biosynthesis - Rhodococcus opacus B4
KEGG pathway rop00525
Organism: Rhodococcus opacus B4 (Prokaryotes > Bacteria > Actinomycetota > Rhodococcus)
Projected from a reference pathway through KEGG orthologs, so not all of it need apply to this organism.
Class: Metabolism > Biosynthesis of other secondary metabolites

Reactions:
- D-Glucose 1-phosphate => dTDP-glucose. dTTP + D-Glucose 1-phosphate <=> Diphosphate + dTDP-glucose (R02328, EC 2.7.7.24). Catalysed by glucose-1-phosphate thymidylyltransferase: rmlA (ROP_39600).
- dTDP-glucose => dTDP-4-oxo-6-deoxy-D-glucose. dTDP-glucose <=> dTDP-4-oxo-6-deoxy-D-glucose + H2O (R06513, EC 4.2.1.46). Catalysed by dTDP-glucose 4,6-dehydratase: rmlB (ROP_39610).
